# Arginine and proline metabolism - Chryseobacterium sp. D764
KEGG pathway chrd00330
Organism: Chryseobacterium sp. D764 (Prokaryotes > Bacteria > Bacteroidota > Chryseobacterium)
Genes are placed on KEGG's reference pathway by orthology. The organism may not use every step.
Only part of this genome's gene assignments is listed here.
Class: Metabolism > Amino acid metabolism

Proline metabolism (module M00972, complete in this genome)
Step 1: L-Ornithine <=> L-Glutamate 5-semialdehyde. L-Ornithine + 2-Oxoglutarate <=> L-Glutamate 5-semialdehyde + L-Glutamate (R00667, EC 2.6.1.13). Catalysed by ornithine--oxo-acid transaminase: rocD (KYG33_12480).
Step 2: L-Glutamate 5-semialdehyde <=> (S)-1-Pyrroline-5-carboxylate. L-Glutamate 5-semialdehyde <=> (S)-1-Pyrroline-5-carboxylate + H2O (R03314). Non-enzymatic.
Step 3: (S)-1-Pyrroline-5-carboxylate <=> L-Proline. L-Proline + NAD+ <=> (S)-1-Pyrroline-5-carboxylate + NADH + H+ (R01248, EC 1.5.1.2). Catalysed by pyrroline-5-carboxylate reductase: proC (KYG33_10760). Alternatively: L-Proline + NADP+ <=> (S)-1-Pyrroline-5-carboxylate + NADPH + H+ (R01251, EC 1.5.1.2). Catalysed by pyrroline-5-carboxylate reductase: proC.
Step 4: L-Proline => (S)-1-Pyrroline-5-carboxylate. L-Proline + Quinone <=> (S)-1-Pyrroline-5-carboxylate + Hydroquinone (R01253, EC 1.5.5.2). Catalysed by proline dehydrogenase: KYG33_04760.

Polyamine biosynthesis, arginine => agmatine => putrescine => spermidine (module M00133, partly present)
Step 1: L-Arginine => Agmatine. L-Arginine <=> Agmatine + CO2 (R00566, EC 4.1.1.19). Catalysed by arginine decarboxylase: KYG33_09685.
Step 2: Agmatine => Putrescine. Agmatine + H2O <=> Putrescine + Urea (R01157, EC 3.5.3.11). Catalysed by agmatinase: speB (KYG33_09675).
Step 3: New starting compound: S-Adenosyl-L-methionine => S-Adenosylmethioninamine. Reaction R00178.
Step 4: S-Adenosylmethioninamine + Putrescine => Spermidine. Reaction R01920.

Further reactions
- N4-Acetylaminobutanal => 4-Acetamidobutanoate. N4-Acetylaminobutanal + NAD+ + H2O <=> 4-Acetamidobutanoate + NADH + H+ (R05050, EC 1.2.1.3). Catalysed by aldehyde dehydrogenase (NAD+): KYG33_05020.
- L-Glutamate 5-semialdehyde => L-Glutamate. L-Glutamate 5-semialdehyde + NADP+ + H2O <=> L-Glutamate + NADPH + H+ (R13148, EC 1.2.1.88). Catalysed by 1-pyrroline-5-carboxylate dehydrogenase: pruA (KYG33_08295).
- 4-Aminobutyraldehyde => 4-Aminobutanoate. 4-Aminobutyraldehyde + NADP+ + H2O <=> 4-Aminobutanoate + NADPH + H+ (R01986, EC 1.2.1.3). Catalysed by aldehyde dehydrogenase (NAD+): KYG33_05020.
- 4-Aminobutyraldehyde => 4-Aminobutanoate. 4-Aminobutyraldehyde + NAD+ + H2O <=> 4-Aminobutanoate + NADH + H+ (R02549, EC 1.2.1.3). Catalysed by aldehyde dehydrogenase (NAD+): KYG33_05020.
- L-Glutamate 5-semialdehyde => L-Glutamate. L-Glutamate 5-semialdehyde + NAD+ + H2O <=> L-Glutamate + NADH + H+ (R00245, EC 1.2.1.88). Catalysed by 1-pyrroline-5-carboxylate dehydrogenase: pruA.
- (S)-1-Pyrroline-5-carboxylate => L-Glutamate. (S)-1-Pyrroline-5-carboxylate + NAD+ + 2 H2O <=> L-Glutamate + NADH + H+ (R00707, EC 1.2.1.88). Catalysed by 1-pyrroline-5-carboxylate dehydrogenase: pruA.
- L-1-Pyrroline-3-hydroxy-5-carboxylate => Hydroxyproline. Hydroxyproline + NAD+ <=> L-1-Pyrroline-3-hydroxy-5-carboxylate + NADH + H+ (R03291, EC 1.5.1.2). Catalysed by pyrroline-5-carboxylate reductase: proC.
- L-1-Pyrroline-3-hydroxy-5-carboxylate => Hydroxyproline. Hydroxyproline + NADP+ <=> L-1-Pyrroline-3-hydroxy-5-carboxylate + NADPH + H+ (R03293, EC 1.5.1.2). Catalysed by pyrroline-5-carboxylate reductase: proC.
- L-4-Hydroxyglutamate semialdehyde => L-erythro-4-Hydroxyglutamate. L-erythro-4-Hydroxyglutamate + NADH + H+ <=> L-4-Hydroxyglutamate semialdehyde + NAD+ + H2O (R05051, EC 1.2.1.88). Catalysed by 1-pyrroline-5-carboxylate dehydrogenase: pruA.
- L-1-Pyrroline-3-hydroxy-5-carboxylate => L-erythro-4-Hydroxyglutamate. L-1-Pyrroline-3-hydroxy-5-carboxylate + NAD+ + 2 H2O <=> L-erythro-4-Hydroxyglutamate + NADH + H+ (R04444, EC 1.2.1.88). Catalysed by 1-pyrroline-5-carboxylate dehydrogenase: pruA.
- L-1-Pyrroline-3-hydroxy-5-carboxylate => L-erythro-4-Hydroxyglutamate. L-1-Pyrroline-3-hydroxy-5-carboxylate + NADP+ + 2 H2O <=> L-erythro-4-Hydroxyglutamate + NADPH + H+ (R04445, EC 1.2.1.88). Catalysed by 1-pyrroline-5-carboxylate dehydrogenase: pruA.

Modules complete in this genome
- Proline degradation, proline => glutamate (M00970)
- Proline metabolism (M00972)
